Nicotinate and nicotinamide metabolism in Saccharomyces cerevisiae S288C
Subsystem of The Consensus Genome-Scale Metabolic Model of Yeast (hongzhonglu/digital_cell_course), a genome-scale metabolic model of Saccharomyces cerevisiae S288C. It holds 13 reactions and 17 genes.

reaction | equation | compartment | EC | gene rule | PMID
5'-nucleotidase (CMP) | CMP + H2O → cytidine + phosphate | cytoplasm | 3.1.3.- | PHM8 [YER037W] or SDT1 [YGL224C] | 11934891, 23670538
5'-nucleotidase (UMP) | H2O + UMP → phosphate + uridine | cytoplasm | 3.1.3.- | PHM8 [YER037W] or SDT1 [YGL224C] | 11934891, 23670538
NAD nucleosidase nuclear | H2O + NAD → ADP-ribose + H+ + nicotinamide | nucleus | 3.5.1.- | SIR2 [YDL042C] or HST4 [YDR191W] or HST1 [YOL068C] or HST3 [YOR025W] or HST2 [YPL015C] | 17482543
NADH kinase | ATP + NADH → ADP + H+ + NADPH | cytoplasm | 2.7.1.23, 2.7.1.86 | YEF1 [YEL041W] or UTR1 [YJR049C] | 15978040
NAPRtase | ATP + H+ + nicotinate + PRPP → ADP + diphosphate + nicotinic acid D-ribonucleotide + phosphate | mitochondrion | 6.3.4.21 | NPT1 [YOR209C] | -
nicotinate-nucleotide diphosphorylase (carboxylating) | 2 H+ + PRPP + quinolinate → CO2 + diphosphate + nicotinic acid D-ribonucleotide | cytoplasm | 2.4.2.19 | BNA6 [YFR047C] | -
nicotinate-nucleotide adenylyltransferase | ATP + H+ + nicotinic acid D-ribonucleotide → deamido-NAD(+) + diphosphate | cytoplasm | 2.7.7.1, 2.7.7.18 | NMA2 [YGR010W] or NMA1 [YLR328W] | 15078171
NAD synthase | ATP + deamido-NAD(+) + H2O + L-glutamine → AMP + diphosphate + H+ + L-glutamate + NAD | cytoplasm | 6.3.5.1 | QNS1 [YHR074W] | 12771147
nicotinate-nucleotide diphosphorylase (carboxylating) | 2 H+ + PRPP + quinolinate → CO2 + diphosphate + nicotinic acid D-ribonucleotide | mitochondrion | 2.4.2.19 | BNA6 [YFR047C] | -
purine-nucleoside phosphorylase | nicotinamide riboside + phosphate → alpha-D-ribose 1-phosphate(2-) + H+ + nicotinamide | cytoplasm | 2.4.2.1, 2.4.2.28, 3.2.2.3 | PNP1 [YLR209C] | 17482543
nicotinamidase | H2O + nicotinamide → ammonium + nicotinate | cytoplasm | 3.5.1.19 | PNC1 [YGL037C] | -
NAPRtase | ATP + H+ + nicotinate + PRPP → ADP + diphosphate + nicotinic acid D-ribonucleotide + phosphate | cytoplasm | 6.3.4.21 | NPT1 [YOR209C] | -
ribosylnicotinamide kinase | ATP + nicotinamide riboside → ADP + H+ + NMN | cytoplasm | 2.7.1.173, 2.7.1.22 | NRK1 [YNL129W] | 15137942